# Cardiolipin Biosynthesis CL(20:5(5Z,8Z,11Z,14Z,17Z)/18:0/14:0/22:6(4Z,7Z,10Z,13Z,16Z,19Z)) (SMP0238708)

Organism: Homo sapiens
Category: Metabolite Pathway / Metabolic

## Summary
Cardiolipin (CL) is an important component of the inner mitochondrial membrane where it constitutes about 20% of the total lipid composition. It is essential for the optimal function of numerous enzymes that are involved in mitochondrial energy metabolism (Wikipedia). Cardiolipin biosynthesis occurs mainly in the mitochondria, but there also exists an alternative synthesis route for CDP-diacylglycerol that takes place in the endoplasmic reticulum. This second route may supplement this pathway. All membrane-localized enzymes are coloured dark green in the image. First, dihydroxyacetone phosphate (or glycerone phosphate) from glycolysis is used by the cytosolic enzyme glycerol-3-phosphate dehydrogenase [NAD(+)] to synthesize sn-glycerol 3-phosphate. Second, the mitochondrial outer membrane enzyme glycerol-3-phosphate acyltransferase esterifies an acyl-group to the sn-1 position of sn-glycerol 3-phosphate to form 1-acyl-sn-glycerol 3-phosphate (lysophosphatidic acid or LPA). Third, the enzyme 1-acyl-sn-glycerol-3-phosphate acyltransferase converts LPA into phosphatidic acid (PA or 1,2-diacyl-sn-glycerol 3-phosphate) by esterifying an acyl-group to the sn-2 position of the glycerol backbone. PA is then transferred to the inner mitochondrial membrane to continue cardiolipin synthesis. Fourth, magnesium-dependent phosphatidate cytidylyltransferase catalyzes the conversion of PA into CDP-diacylglycerol. Fifth, CDP-diacylglycerol--glycerol-3-phosphate 3-phosphatidyltransferase synthesizes phosphatidylglycerophosphate (PGP). Sixth, phosphatidylglycerophosphatase and protein-tyrosine phosphatase dephosphorylates PGP to form phosphatidylglycerol (PG). Last, cardiolipin synthase catalyzes the synthesis of cardiolipin by transferring a phosphatidyl group from a second CDP-diacylglycerol to PG. It requires a divalent metal cation cofactor.

## Reactions among these elements
1. Dihydroxyacetone phosphate + NADH => Glycerol 3-phosphate + NAD; catalysed by Glycerol-3-phosphate dehydrogenase [NAD(+)], cytoplasmic (GPD1)
2. Eicosapentaenoyl-CoA + Glycerol 3-phosphate => Coenzyme A + LysoPA(20:5(5Z,8Z,11Z,14Z,17Z)/0:0); catalysed by Glycerol-3-phosphate acyltransferase (GPAM)

## Proteins
Glycerol-3-phosphate dehydrogenase [NAD(+)], cytoplasmic (GPD1, P21695); 1-Acyl-sn-glycerol-3-phosphate acyltransferase epsilon (AGPAT5, Q9NUQ2); Phosphatidate cytidylyltransferase 2 (CDS2, O95674); CDP-diacylglycerol--glycerol-3-phosphate 3-phosphatidyltransferase, mitochondrial (PGS1, Q32NB8); Phosphatidylglycerophosphatase and protein-tyrosine phosphatase 1 (PTPMT1, Q8WUK0); Cardiolipin synthase (CRLS1, Q9UJA2); Glycerol-3-phosphate acyltransferase

## Genes in the diagram
GPAM

## Metabolites
Coenzyme A; Cytidine monophosphate; Cytidine triphosphate; Dihydroxyacetone phosphate; Eicosapentaenoyl-CoA; Glycerol 3-phosphate; Hydrogen Ion; LysoPA(20:5(5Z,8Z,11Z,14Z,17Z)/0:0); NAD; NADH; PA(20:5(5Z,8Z,11Z,14Z,17Z)/18:0); PG(16:0/16:0); Phosphate; Pyrophosphate; Stearoyl-CoA; Water

## References
PMID 16678169, PMID 21173190, PMID 22409430, PMID 18238778, PMID 16460752, PMID 24549054, PMID 7772607, PMID 14702039, PMID 17974005